AGORA2 Cutibacterium acnes FZ1 2 0: Miscellaneous
Organism: Cutibacterium acnes FZ1 2 0
13 reactions and 20 genes.

- Amide + Water <=> R total + Ammonium in the cytosol. Amide hydrolase, encoded by WP_002517003.1.
- 2,3-bisphosphonato-D-glycerate(5-) + ATP + proton <=> ADP + Cyclic 2,3-bisphospho-D-glycerate + hydrogenphosphate in the cytosol. cyclic 2,3-diphosphoglycerate synthase, encoded by WP_002518734.1 or TIA1EST31_RS0110960.
- L-arginine + Glyceraldehyde 3-phosphate <=> proton + L-N2-(2-Carboxyethyl)arginine + hydrogenphosphate in the cytosol. D-Glyceraldehyde 3-phosphate phosphatase, encoded by WP_002516796.1 or TIA1EST31_RS05075.
- Carbon dioxide + Water <=> proton + Bicarbonate in the cytosol. Carboxylic Acid Dissociation (EC 4.2.1.1), encoded by WP_002519738.1 or WP_002520361.1.
- Peptidylproline-(Omega=0) <=> Peptidylproline-(Omega=180) in the cytosol. Peptidylproline Cis-Trans-Isomerase (EC 5.2.1.8), encoded by WP_002524421.1.
- 2-Hydroxymethylnaphthalene + Nicotinamide adenine dinucleotide <=> 2-Naphthaldehyde + proton + Nicotinamide adenine dinucleotide - reduced in the cytosol. alcohol:NAD+ oxidoreductase, encoded by WP_002520084.1 or TIA1EST31_RS01430 or TIA1EST31_RS08280 or TIA1EST31_RS10695 or TIA1EST31_RS05830 or WP_002543882.1.
- 1-Hydroxymethylnaphthalene + Nicotinamide adenine dinucleotide <=> 1-Naphthaldehyde + proton + Nicotinamide adenine dinucleotide - reduced in the cytosol. alcohol:NAD+ oxidoreductase, encoded by WP_002543882.1 or TIA1EST31_RS01430 or TIA1EST31_RS08280 or WP_002520084.1 or TIA1EST31_RS05830 or TIA1EST31_RS10695.
- Nicotinamide adenine dinucleotide + Peptide diphthamide <=> proton + Nicotinamide + Peptide N-(ADP-D-ribosyl)diphthamide in the cytosol. NAD+:peptide-diphthamide N-(ADP-D-ribosyl)transferase, encoded by TIA1EST31_RS04425 or WP_002516498.1.
- Primary alcohol + Nicotinamide adenine dinucleotide <=> Aldehyde + proton + Nicotinamide adenine dinucleotide - reduced in the cytosol. primary_alcohol:NAD+ oxidoreductase, encoded by WP_002543882.1 or TIA1EST31_RS10695 or TIA1EST31_RS05830 or TIA1EST31_RS01430 or TIA1EST31_RS08280 or WP_002520084.1.
- [Acetyl-CoA carboxylase] phosphate + Water <=> [Acetyl-CoA carboxylase] + proton + hydrogenphosphate in the cytosol. [Acetyl-CoA carboxylase] phosphate phosphohydrolase, encoded by WP_002514537.1.
- Hydrogen peroxide + methanol => formaldehyde + 2 Water in the cytosol. Peroxidase (Multiple Substrates) (EC 1.11.1.21, 1.11.1.6, 1.11.1.7), encoded by WP_002515777.1 or TIA1EST31_RS10345.
- Secondary alcohol + Nicotinamide adenine dinucleotide <=> proton + Ketone + Nicotinamide adenine dinucleotide - reduced in the cytosol. Secondary_alcohol:NAD+ oxidoreductase, encoded by WP_002543882.1 or TIA1EST31_RS10695 or TIA1EST31_RS05830 or WP_002520084.1 or TIA1EST31_RS08280 or TIA1EST31_RS01430.
- tRNA-Uridine + S-Adenosyl-L-methionine <=> 5-Methylthioadenosine + 5 proton + tRNA 3-(3-amino-3-carboxypropyl)-uridine in the cytosol. S-Adenosyl-L-methionine:tRNA-uridine 3-(3-amino-3-carboxypropyl)transferase, encoded by TIA1EST31_RS07345.